A KEGG organism pathway
Organism: Azoarcus sp. CIB (Prokaryotes > Bacteria > Betaproteobacteria > Azoarcus)
Genes are placed on KEGG's reference pathway by orthology. The organism may not use every step.

## Reaction sequence 1 (genes listed for only part of it)
(1) Tetrahydrofolate <=> 5,10-Methylenetetrahydrofolate. 5,10-Methylenetetrahydrofolate + Glycine + H2O <=> Tetrahydrofolate + L-Serine (R00945, EC 2.1.2.1). Catalysed by glycine hydroxymethyltransferase: AzCIB_0885, AzCIB_1169, AzCIB_2134.
(2) 5,10-Methylenetetrahydrofolate <=> 5,10-Methenyltetrahydrofolate. 5,10-Methylenetetrahydrofolate + NADP+ <=> 5,10-Methenyltetrahydrofolate + NADPH (R01220, EC 1.5.1.5). Catalysed by methylenetetrahydrofolate dehydrogenase (NADP+) / methenyltetrahydrofolate cyclohydrolase: AzCIB_0992.
(3) 5,10-Methenyltetrahydrofolate <=> 10-Formyltetrahydrofolate. 5,10-Methenyltetrahydrofolate + H2O <=> 10-Formyltetrahydrofolate + H+ (R01655, EC 3.5.4.9). Catalysed by methylenetetrahydrofolate dehydrogenase (NADP+) / methenyltetrahydrofolate cyclohydrolase: AzCIB_0992.
(4) 10-Formyltetrahydrofolate <=> Tetrahydrofolate. Reaction R00943. No gene is listed for this step.

## Reaction sequence 2 (genes listed for only part of it)
(1) L-Methionine => S-Adenosyl-L-methionine. Orthophosphate + Diphosphate + S-Adenosyl-L-methionine <=> ATP + L-Methionine + H2O (R00177, EC 2.5.1.6). Catalysed by S-adenosylmethionine synthetase: AzCIB_0466, AzCIB_1349.
(2) S-Adenosyl-L-methionine => S-Adenosyl-L-homocysteine. S-Adenosyl-L-methionine + DNA cytosine <=> S-Adenosyl-L-homocysteine + 5-Methylcytosine in DNA (R04858, EC 2.1.1.37). Catalysed by DNA (cytosine-5)-methyltransferase 1: AzCIB_0130.
(3) S-Adenosyl-L-homocysteine => L-Homocysteine. S-Adenosyl-L-homocysteine + H2O <=> Adenosine + L-Homocysteine (R00192, EC 3.13.2.1). Catalysed by adenosylhomocysteinase: AzCIB_0461.
(4) L-Serine + L-Homocysteine => L-Cystathionine. Reaction R01290. No gene is listed for this step.

## Further reactions
  5-Methyltetrahydrofolate <=> Tetrahydrofolate. 5-Methyltetrahydrofolate + L-Homocysteine <=> Tetrahydrofolate + L-Methionine (R00946, EC 2.1.1.13). Catalysed by 5-methyltetrahydrofolate--homocysteine methyltransferase: AzCIB_4319.
  Tetrahydrofolate <=> 5,10-Methylenetetrahydrofolate. [Protein]-S8-aminomethyldihydrolipoyllysine + Tetrahydrofolate <=> Dihydrolipoylprotein + 5,10-Methylenetetrahydrofolate + Ammonia (R04125, EC 2.1.2.10). Catalysed by glycine cleavage system T protein (aminomethyltransferase): AzCIB_1172.
  5,10-Methylenetetrahydrofolate <=> Dihydrofolate. dUMP + 5,10-Methylenetetrahydrofolate <=> Dihydrofolate + dTMP (R02101, EC 2.1.1.45). Catalysed by thymidylate synthase: AzCIB_3193.
  Dihydrofolate <=> Tetrahydrofolate. Tetrahydrofolate + NAD+ <=> Dihydrofolate + NADH + H+ (R00936, EC 1.5.1.3). Catalysed by dihydrofolate reductase: AzCIB_3194.
  Dihydrofolate <=> Tetrahydrofolate. Tetrahydrofolate + NADP+ <=> Dihydrofolate + NADPH + H+ (R00939, EC 1.5.1.3). Catalysed by dihydrofolate reductase: AzCIB_3194.
  5,10-Methylenetetrahydrofolate => 5-Methyltetrahydrofolate. 5-Methyltetrahydrofolate + NAD+ <=> 5,10-Methylenetetrahydrofolate + NADH + H+ (R07168, EC 1.5.1.54). Catalysed by methylenetetrahydrofolate reductase (NADH): AzCIB_0460.
  5,10-Methenyltetrahydrofolate => Folinic acid. Folinic acid <=> 5,10-Methenyltetrahydrofolate + H2O (R02300, EC 2.1.2.10). Catalysed by glycine cleavage system T protein (aminomethyltransferase): AzCIB_1172.
  5,10-Methenyltetrahydrofolate => Tetrahydrofolate. 5'-Phosphoribosylglycinamide + 5,10-Methenyltetrahydrofolate + H2O <=> 5'-Phosphoribosyl-N-formylglycinamide + Tetrahydrofolate (R04326, EC 2.1.2.2). Catalysed by phosphoribosylglycinamide formyltransferase 1: AzCIB_3558.
  10-Formyltetrahydrofolate => Tetrahydrofolate. 10-Formyltetrahydrofolate + H2O <=> Formate + Tetrahydrofolate (R00944, EC 3.5.1.10). Catalysed by formyltetrahydrofolate deformylase: AzCIB_2150, AzCIB_4360.
  10-Formyltetrahydrofolate <=> Tetrahydrofolate. 10-Formyltetrahydrofolate + 5'-Phosphoribosylglycinamide <=> Tetrahydrofolate + 5'-Phosphoribosyl-N-formylglycinamide (R04325, EC 2.1.2.2). Catalysed by phosphoribosylglycinamide formyltransferase 1: AzCIB_3558.
  10-Formyltetrahydrofolate <=> Tetrahydrofolate. 10-Formyltetrahydrofolate + 1-(5'-Phosphoribosyl)-5-amino-4-imidazolecarboxamide <=> Tetrahydrofolate + 1-(5'-Phosphoribosyl)-5-formamido-4-imidazolecarboxamide (R04560, EC 2.1.2.3). Catalysed by phosphoribosylaminoimidazolecarboxamide formyltransferase / IMP cyclohydrolase: AzCIB_0797.
  Folate => Tetrahydrofolate. Tetrahydrofolate + 2 NAD+ <=> Folate + 2 NADH + 2 H+ (R00937, EC 1.5.1.3). Catalysed by dihydrofolate reductase: AzCIB_3194.
  Folate => Tetrahydrofolate. Tetrahydrofolate + 2 NADP+ <=> Folate + 2 NADPH + 2 H+ (R00940, EC 1.5.1.3). Catalysed by dihydrofolate reductase: AzCIB_3194.
  Folate <=> Dihydrofolate. Dihydrofolate + NAD+ <=> Folate + NADH + H+ (R02235, EC 1.5.1.3). Catalysed by dihydrofolate reductase: AzCIB_3194.
  Folate <=> Dihydrofolate. Dihydrofolate + NADP+ <=> Folate + NADPH + H+ (R02236, EC 1.5.1.3). Catalysed by dihydrofolate reductase: AzCIB_3194.

## Other genes on the map
  AzCIB_0982: dihydrolipoamide dehydrogenase [K00382; EC 1.8.1.4]
  AzCIB_1165: glycine cleavage system protein H [K02437]
  AzCIB_1166: glycine dehydrogenase [K00281; EC 1.4.4.2]
  AzCIB_1862: dihydrolipoamide dehydrogenase [K00382; EC 1.8.1.4]
  AzCIB_2286: dihydrolipoamide dehydrogenase [K00382; EC 1.8.1.4]
  AzCIB_2632: glycine cleavage system protein H [K02437]
  AzCIB_2633: glycine dehydrogenase [K00281; EC 1.4.4.2]

## Compounds on the reference map, across all species
ATP; S-Adenosyl-L-methionine; S-Adenosyl-L-homocysteine; Glycine; L-Serine; L-Methionine; L-Cysteine; Tetrahydrofolate; Choline; 5,10-Methylenetetrahydrofolate; L-Homocysteine; Adenosine; Sarcosine; 10-Formyltetrahydrofolate; dTMP; dUMP; Dihydrofolate; 5-Methyltetrahydrofolate; 5,10-Methenyltetrahydrofolate; Folate; Betaine aldehyde; 5-Formiminotetrahydrofolate; Betaine; N,N-Dimethylglycine; L-Cystathionine; Folinic acid

Name of this pathway: One carbon pool by folate - Azoarcus sp. CIB
KEGG pathway azi00670
Class: Metabolism > Metabolism of cofactors and vitamins

## Modules complete in this genome
  Tetrahydrofolate biosynthesis, GTP => THF (M00126)
  Glycine cleavage system (M00621)

## Related pathways
  Glycine, serine and threonine metabolism; Cysteine and methionine metabolism; Folate biosynthesis
